One subsystem of C_beijerinckii_13821 (DriesClose/Validation-PaRMMoSaHN), a genome-scale metabolic model of an organism or community that the file does not name: 6 reactions and 1 gene.

1. trans-4-Hydroxy-L-proline:NAD+ 5-oxidoreductase, EC 1.5.1.2
   NAD + trans-4-Hydroxy-L-proline → 2 H+ + NADH + 3-Hydroxy-L-1-pyrroline-5-carboxylate  (cytosol)
   Genes: EGBHEG_11785

2. trans-4-Hydroxy-L-proline:NADP+ 5-oxidoreductase, EC 1.5.1.2
   NADP + trans-4-Hydroxy-L-proline → 2 H+ + NADPH + 3-Hydroxy-L-1-pyrroline-5-carboxylate  (cytosol)
   Genes: EGBHEG_11785

3. L-glutamate 5-semialdehyde dehydratase (spontaneous)
   L-Glutamate5-semialdehyde → H2O + H+ + 1-Pyrroline-5-carboxylate  (cytosol)

4. L-Proline:NAD+ 5-oxidoreductase, EC 1.5.1.2
   2 H+ + NADH + 1-Pyrroline-5-carboxylate → NAD + L-Proline  (cytosol)
   Genes: EGBHEG_11785

5. proline oxidase, EC 1.5.1.2
   L-Proline + Ubiquinone-8 → H+ + 1-Pyrroline-5-carboxylate + Ubiquinol-8  (cytosol)
   Genes: EGBHEG_11785

6. L-Proline:NADP+ 5-oxidoreductase, EC 1.5.1.2
   2 H+ + NADPH + 1-Pyrroline-5-carboxylate → NADP + L-Proline  (cytosol)
   Genes: EGBHEG_11785

Subsystem: L-arginine degradation VI (arginase 2 pathway)